KBase model GCF_000734015.1: Glycolysis / Gluconeogenesis
Organism: Thermodesulfobacterium commune DSM 2178
13 reactions and 14 genes.
The model file names no subsystems; reactions are grouped by the subsystem or pathway that their identifiers have in BiGG, VMH, KEGG or MetaCyc, so a group may be only a fragment of its pathway.

1. (S)-Lactate:NAD+ oxidoreductase (rxn00499_c0), EC 1.1.1.27
   NAD + L-Lactate ⇌ NADH + Pyruvate + H+  (cytosol)
   Genes: HL41_RS06985

2. ATP:pyruvate 2-O-phosphotransferase (rxn00148_c0), EC 2.7.1.40
   ATP + Pyruvate ⇌ ADP + Phosphoenolpyruvate + H+  (cytosol)
   Genes: HL41_RS02335

3. 2-phospho-D-glycerate hydro-lyase (phosphoenolpyruvate-forming) (rxn00459_c0), EC 4.2.1.11
   2-Phospho-D-glycerate ⇌ H2O + Phosphoenolpyruvate  (cytosol)
   Genes: HL41_RS06335

4. pyruvate:thiamin diphosphate acetaldehydetransferase (decarboxylating) (rxn00011_c0), EC 1.2.4.1, 2.2.1.6, 4.1.1.1
   Pyruvate + TPP + H+ → CO2 + 2-Hydroxyethyl-ThPP  (cytosol)
   Genes: HL41_RS05470 and HL41_RS05465

5. D-glyceraldehyde-3-phosphate aldose-ketose-isomerase (rxn00747_c0), EC 5.3.1.1
   Glyceraldehyde3-phosphate ⇌ Glycerone-phosphate  (cytosol)
   Genes: HL41_RS05925

6. 2-Phospho-D-glycerate 2,3-phosphomutase (rxn01106_c0), EC 5.4.2.1, 5.4.2.11, 5.4.2.12
   2-Phospho-D-glycerate ⇌ 3-Phosphoglycerate  (cytosol)
   Genes: HL41_RS02390

7. ATP:3-phospho-D-glycerate 1-phosphotransferase (rxn01100_c0), EC 2.7.2.3
   ATP + 3-Phosphoglycerate ⇌ ADP + 1,3-Bisphospho-D-glycerate  (cytosol)
   Genes: HL41_RS05930

8. 3-Phospho-D-glyceroyl phosphate phosphohydrolase (rxn01103_c0), EC 3.6.1.7
   H2O + 1,3-Bisphospho-D-glycerate → Phosphate + H+ + 3-Phosphoglycerate  (cytosol)
   Genes: HL41_RS08630

9. Ethanol:NAD+ oxidoreductase (rxn00543_c0), EC 1.1.1.1, 1.1.1.71
   NAD + Ethanol ⇌ NADH + H+ + Acetaldehyde  (cytosol)
   Genes: HL41_RS08685 and HL41_RS02225

10. alpha-D-Glucose 6-phosphate ketol-isomerase (rxn01977_c0), EC 5.1.3.15, 5.3.1.9
   D-glucose-6-phosphate ⇌ beta-D-Glucose 6-phosphate  (cytosol)
   Genes: HL41_RS02250

11. beta-D-Glucose 6-phosphate ketol-isomerase (rxn02380_c0), EC 5.3.1.9
   beta-D-Glucose 6-phosphate ⇌ D-fructose-6-phosphate  (cytosol)
   Genes: HL41_RS02250

12. Acetate:CoA ligase (AMP-forming) (rxn00175_c0), EC 6.2.1.1
   ATP + CoA + Acetate ⇌ PPi + AMP + Acetyl-CoA + H+  (cytosol)
   Genes: HL41_RS03265 and HL41_RS01510

13. D-Glyceraldehyde-3-phosphate:NAD+ oxidoreductase(phosphorylating) (rxn00781_c0), EC 1.2.1.12, 1.2.1.59
   NAD + Phosphate + Glyceraldehyde3-phosphate → NADH + H+ + 1,3-Bisphospho-D-glycerate  (cytosol)